Brevundimonas-naejangsanensis (paromita98/RECONSTRUCTION-OF-GENOME-SCALE-METABOLIC-MODEL): 3,8-divinyl-chlorophyllide a biosynthesis III (aerobic, light independent)
Organism: Brevundimonas naejangsanensis
7 reactions and 2 genes.

1. Uroporphyrinogen-III carboxy-lyase, EC 4.1.1.37
   4 H+ + UroporphyrinogenIII -> 4 CO2 + CoproporphyrinogenIII  (cytosol)
   Genes: NZ_CP032707_1_1113466_1114473
   KEGG R03197; MetaNetX MNXR105140

2. Coproporphyrinogen:oxygen oxidoreductase(decarboxylating), EC 1.3.3.3
   2 H+ + O2 + CoproporphyrinogenIII -> 2 H2O + 2 CO2 + ProtoporphyrinogenIX  (cytosol)
   Genes: NZ_CP032707_1_127573_128424
   KEGG R03220; MetaNetX MNXR96880

3. Protoporphyrinogen-IX:oxygen oxidoreductase, EC 1.3.3.4
   3 O2 + 2 ProtoporphyrinogenIX -> 6 H2O + 2 Protoporphyrin  (cytosol)

4. protoporphyrinogen oxidase (aerobic), EC 1.3.3.4
   1.5 O2 + ProtoporphyrinogenIX -> 3 H2O + Protoporphyrin  (cytosol)

5. protoporphyrinogen oxidase (anaerobic), EC 1.3.3.4
   3 Fumarate + ProtoporphyrinogenIX -> 3 Succinate + Protoporphyrin  (cytosol)

6. coproporphyrinogen oxidase, EC 1.3.3.3
   2 H+ + 2 O2 + CoproporphyrinogenIII -> 2 CO2 + 2 H2O2 + ProtoporphyrinogenIX  (cytosol)
   Genes: NZ_CP032707_1_127573_128424

7. Uroporphyrinogen I carboxy-lyase, EC 4.1.1.37
   4 H+ + UroporphyrinogenI -> 4 CO2 + CoproporphyrinogenI  (cytosol)
   Genes: NZ_CP032707_1_1113466_1114473
   KEGG R04972; MetaNetX MNXR105141

Genes: NZ_CP032707_1_1113466_1114473, NZ_CP032707_1_127573_128424